One subsystem of Dickeya_0 (cgj-tang/MAMBO_MCMC_run), a genome-scale metabolic model of Dickeya parazeae Ech586: 28 reactions and 46 genes.
The model file names no subsystems; reactions are grouped by the subsystem or pathway that their identifiers have in BiGG, VMH, KEGG or MetaCyc, so a group may be only a fragment of its pathway.

1. ATP:L-aspartate 4-phosphotransferase, EC 2.7.2.4
   ATP + L-Aspartate <-> ADP + 4-Phospho-L-aspartate  (cytosol_0)
   Genes: ((fig|590409.4.peg.3634) or (fig|590409.4.peg.3719) or (fig|590409.4.peg.3973)) or (fig|590409.4.peg.188)

2. L-Aspartate-4-semialdehyde:NADP+ oxidoreductase (phosphorylating), EC 1.2.1.11
   NADPH + H+ + 4-Phospho-L-aspartate -> NADP + Phosphate + L-Aspartate4-semialdehyde  (cytosol_0)
   Genes: (fig|590409.4.peg.3885) or (fig|590409.4.peg.3885)

3. L-Homoserine:NAD+ oxidoreductase, EC 1.1.1.3
   NAD + L-Homoserine <-> NADH + H+ + L-Aspartate4-semialdehyde  (cytosol_0)
   Genes: ((fig|590409.4.peg.3634) or (fig|590409.4.peg.3973)) or ((fig|590409.4.peg.3634) or (fig|590409.4.peg.3973))

4. L-Homoserine:NADP+ oxidoreductase, EC 1.1.1.3
   NADP + L-Homoserine <-> NADPH + H+ + L-Aspartate4-semialdehyde  (cytosol_0)
   Genes: ((fig|590409.4.peg.3634) or (fig|590409.4.peg.3973)) or ((fig|590409.4.peg.3634) or (fig|590409.4.peg.3973))

5. ATP:(R)-glycerate 3-phosphotransferase, EC 2.7.1.31
   ATP + Glycerate <-> ADP + H+ + 3-Phosphoglycerate  (cytosol_0)
   Genes: (fig|590409.4.peg.3356) or (fig|590409.4.peg.1689)

6. 3-Phospho-D-glycerate:NAD+ 2-oxidoreductase, EC 1.1.1.95
   NAD + 3-Phosphoglycerate <-> NADH + H+ + 3-Phosphonooxypyruvate  (cytosol_0)
   Genes: (fig|590409.4.peg.3648) or (fig|590409.4.peg.933) or (fig|590409.4.peg.3682)

7. 3-Phosphoserine:2-oxoglutarate aminotransferase, EC 2.6.1.52
   2-Oxoglutarate + phosphoserine <-> L-Glutamate + 3-Phosphonooxypyruvate  (cytosol_0)
   Genes: (fig|590409.4.peg.23) or (fig|590409.4.peg.2298)

8. D-Glycerate:NADP+ 2-oxidoreductase, EC 1.1.1.79, 1.1.1.81
   NADP + Glycerate <-> NADPH + H+ + Hydroxypyruvate  (cytosol_0)
   Genes: (fig|590409.4.peg.42) or (fig|590409.4.peg.42)

9. L-Serine:pyruvate aminotransferase, EC 2.6.1.51
   Pyruvate + L-Serine <-> L-Alanine + Hydroxypyruvate  (cytosol_0)
   Genes: (fig|590409.4.peg.3285) and (fig|590409.4.peg.3285)

10. D Glycerate NAD 2 oxidoreductase, EC 1.1.1.26, 1.1.1.29, 1.1.1.81
   NAD + Glycerate <-> NADH + H+ + Hydroxypyruvate  (cytosol_0)
   Genes: (fig|590409.4.peg.42) or (fig|590409.4.peg.42) or (fig|590409.4.peg.42)

11. ATP:L-homoserine O-phosphotransferase, EC 2.7.1.39
   ATP + L-Homoserine <-> ADP + H+ + O-Phospho-L-homoserine  (cytosol_0)
   Genes: fig|590409.4.peg.3633

12. O phospho L homoserine phosphate lyase adding waterL threonine forming, EC 4.2.3.1, 4.2.99.2
   H2O + O-Phospho-L-homoserine -> Phosphate + L-Threonine  (cytosol_0)
   Genes: fig|590409.4.peg.3632

13. L threonine ammonia lyase 2 oxobutanoate forming, EC 4.3.1.19
   L-Threonine -> NH3 + 2-Oxobutyrate  (cytosol_0)
   Genes: fig|590409.4.peg.3955

14. L-Threonine:NAD+ oxidoreductase, EC 1.1.1.103
   NAD + L-Threonine <-> NADH + H+ + L-2-Amino-acetoacetate  (cytosol_0)
   Genes: (fig|590409.4.peg.170) or (fig|590409.4.peg.170)

15. Acetyl CoA glycine C acetyltransferase, EC 2.3.1.29
   Acetyl-CoA + Glycine <-> CoA + L-2-Amino-acetoacetate  (cytosol_0)
   Genes: (fig|590409.4.peg.169) or (fig|590409.4.peg.1377)

16. L-Arginine:glycine amidinotransferase, EC 2.1.4.1
   Glycine + L-Arginine <-> Ornithine + Glycocyamine  (cytosol_0)
   Genes: (fig|590409.4.peg.799) or (fig|590409.4.peg.3629)

17. O phospho L serine phosphohydrolase, EC 3.1.3.3
   H2O + phosphoserine -> Phosphate + L-Serine  (cytosol_0)
   Genes: (fig|590409.4.peg.496) or (fig|590409.4.peg.1002)

18. L-serine ammonia-lyase, EC 4.2.1.13, 4.3.1.17, 4.3.1.19
   L-Serine -> NH3 + Pyruvate  (cytosol_0)
   Genes: ((fig|590409.4.peg.2982) or (fig|590409.4.peg.1987)) and ((fig|590409.4.peg.1987) or (fig|590409.4.peg.2982))

19. 5,10-Methylenetetrahydrofolate:glycine hydroxymethyltransferase, EC 2.1.2.1
   H2O + Glycine + 5-10-Methylenetetrahydrofolate <-> L-Serine + Tetrahydrofolate  (cytosol_0)
   Genes: (fig|590409.4.peg.3090) or (fig|590409.4.peg.4233)

20. L serine hydro lyase adding hydrogen sulfide L cysteine forming, EC 4.2.1.22
   L-Serine + H+ + H2S <-> H2O + L-Cysteine  (cytosol_0)
   Genes: fig|590409.4.peg.1878

21. L serine hydro lyase adding 1 C indol 3 ylglycerol 3 phosphate L tryptophan and glyceraldehyde 3 phosphate forming, EC 4.2.1.20
   L-Serine + Indoleglycerol phosphate -> H2O + L-Tryptophan + Glyceraldehyde3-phosphate  (cytosol_0)
   Genes: ((fig|590409.4.peg.2137) and (fig|590409.4.peg.2136)) or (fig|590409.4.peg.198)

22. S aminomethyldihydrolipoylprotein 6S tetrahydrofolate aminomethyltransferase ammonia forming, EC 2.1.2.10
   Tetrahydrofolate + S-Aminomethyldihydrolipoylprotein -> NH3 + 5-10-Methylenetetrahydrofolate + Dihydrolipolprotein  (cytosol_0)
   Genes: ((fig|590409.4.peg.651) and (fig|590409.4.peg.652)) or (fig|590409.4.peg.1133)

23. dihydrolipoylprotein:NAD+ oxidoreductase, EC 1.8.1.4
   NAD + Dihydrolipolprotein <-> NADH + H+ + Lipoylprotein  (cytosol_0)
   Genes: (fig|590409.4.peg.3537) or ((fig|590409.4.peg.652) and (fig|590409.4.peg.653)) or (unknown gene and (fig|590409.4.peg.652) and unknown gene)

24. glycine lipoylprotein oxidoreductase decarboxylating and acceptor aminomethylating, EC 1.4.4.2
   Glycine + H+ + Lipoylprotein -> CO2 + S-Aminomethyldihydrolipoylprotein  (cytosol_0)
   Genes: fig|590409.4.peg.653

25. rxn12191, EC 1.1.1.-, 1.1.1.1
   NADP + Choline <-> NADPH + H+ + Betaine aldehyde  (cytosol_0)
   Genes: (fig|590409.4.peg.2159) or (fig|590409.4.peg.1837) or (fig|590409.4.peg.2665) or (fig|590409.4.peg.3526) or (fig|590409.4.peg.2873) or (fig|590409.4.peg.3450) or (fig|590409.4.peg.2696)

26. choline dehydrogenase, EC 1.1.1.1
   NAD + Choline <-> NADH + H+ + Betaine aldehyde  (cytosol_0)
   Genes: (fig|590409.4.peg.1837) or (fig|590409.4.peg.2665) or (fig|590409.4.peg.2159) or (fig|590409.4.peg.2696) or (fig|590409.4.peg.3450) or (fig|590409.4.peg.2873) or (fig|590409.4.peg.3526)

27. L cystathionine cysteine lyase deaminating 2 oxobutanoate forming, EC 4.4.1.1
   H2O + Cystathionine -> NH3 + L-Cysteine + 2-Oxobutyrate  (cytosol_0)
   Genes: fig|590409.4.peg.1877

28. D-serine ammonia-lyase, EC 4.3.1.18
   D-Serine -> NH3 + Pyruvate  (cytosol_0)
   Genes: fig|590409.4.peg.4137

Subsystem: Glycine, serine and threonine metabolism